Path2Models BMID000000141313: Purine metabolism
Organism: Xanthomonas oryzae pv. oryzae (strain MAFF 311018)
90 reactions and 101 genes.
The model assigns no subsystems; reactions are grouped by the KEGG pathway of their KEGG reaction, so a group may be only a fragment of its pathway. Arrows are two-way because the pipeline did not curate directions.

1. ATP:pyruvate 2-O-phosphotransferase (MNXR4545_i), EC 2.7.1.40
   pyruvate + ATP <-> H(+) + ADP + phosphoenolpyruvate  (intracellular)
   Genes: XOO_3213 or XOO_2393 or XOO_2079 or MetaCyc_GIX9_3265_MONOMER

2. GTP:pyruvate 2-O-phosphotransferase (MNXR59149_i), EC 2.7.1.40
   H(+) + pyruvate + GTP <-> H(+) + GDP(2-) + phosphoenolpyruvate  (intracellular)
   Genes: XOO_3213 or XOO_2393

3. 2'-Deoxyguanosine 5'-diphosphate:oxidized-thioredoxin 2'-oxidoreductase (MNXR55888_i), EC 1.17.4.1
   thioredoxin + GDP(2-) <-> thioredoxin disulfide + H2O + dGDP  (intracellular)
   Genes: XOO_0439 or XOO_0440

4. ATP:dGMP phosphotransferase (MNXR55214_i), EC 2.7.4.12, 2.7.4.8
   dGDP + ADP <-> ATP + dGMP(2-)  (intracellular)
   Genes: XOO_1042

5. 2'-Deoxyguanosine 5'-monophosphate phosphohydrolase (MNXR3881_i), EC 3.1.3.2, 3.1.3.31, 3.1.3.5, 3.1.3.6, 3.6.1.11
   H2O + dGMP(2-) <-> 2'-deoxyguanosine + phosphate  (intracellular)
   Genes: XOO_2311 or XOO_2808 or XOO_4073

6. ATP:deoxyguanosine 5'-phosphotransferase (MNXR1527_i), EC 2.7.1.113, 2.7.1.74
   H(+) + dGMP(2-) + ADP <-> ATP + 2'-deoxyguanosine  (intracellular)
   Genes: XOO_2311 or XOO_2808 or XOO_4073

7. Deoxyguanosine:orthophosphate ribosyltransferase (MNXR4525_i), EC 2.4.2.1, 2.4.2.4
   guanine + 2-deoxy-alpha-D-ribose 1-phosphate(2-) <-> 2'-deoxyguanosine + phosphate  (intracellular)

8. 2'-Deoxyguanosine 5'-triphosphate diphosphohydrolase (MNXR3894_i), EC 3.5.4.25, 3.6.1.-, 3.6.1.19, 3.6.1.23, 3.6.1.55, 3.6.1.56
   H2O + dGTP(3-) <-> H(+) + diphosphate(3-) + dGMP(2-)  (intracellular)
   Genes: XOO_1038

9. 5-phosphoribosylamine:diphosphate phospho-alpha-D-ribosyltransferase (glutamate-amidating) (MNXR55597_i), EC 2.4.2.14
   H2O + L-glutamine zwitterion + 5-phosphoribosyl diphosphate <-> diphosphate(3-) + 5-phosphonato-D-ribosylaminium(1-) + L-glutamate  (intracellular)
   Genes: XOO_3472 or MetaCyc_GIX9_3529_MONOMER

10. Xanthosine-5'-phosphate:L-glutamine amido-ligase (AMP-forming) (MNXR32727_i), EC 6.3.4.1, 6.3.5.2
   H2O + 5'-xanthylate(2-) + ATP + L-glutamine zwitterion <-> 2 H(+) + diphosphate(3-) + GMP(3-) + AMP + L-glutamate  (intracellular)
   Genes: XOO_2063 or XOO_4148 or MetaCyc_GIX9_2665_MONOMER or MetaCyc_GIX9_2091_MONOMER or MetaCyc_GIX9_4207_MONOMER

11. 5'-Phosphoribosylformylglycinamide:L-glutamine amido-ligase (ADP-forming) (MNXR55855_i), EC 6.3.5.3
   H2O + ATP + L-glutamine zwitterion + N(2)-formyl-N(1)-(5-phospho-D-ribosyl)glycinamide(2-) <-> H(+) + 2-(Formamido)-N1-(5-prime-phosphoribosyl)acetamidine + ADP + L-glutamate + phosphate  (intracellular)
   Genes: XOO_0766 or MetaCyc_GIX9_779_MONOMER

12. 2-(Formamido)-N1-(5-phosphoribosyl)acetamidine cyclo-ligase (ADP-forming) (MNXR55853_i), EC 6.3.3.1
   H(+) + ATP + 2-(Formamido)-N1-(5-prime-phosphoribosyl)acetamidine <-> H(+) + 5-amino-1-(5-phosphonato-D-ribosyl)imidazol-3-ium + ADP + phosphate  (intracellular)
   Genes: XOO_1198 or MetaCyc_GIX9_1222_MONOMER

13. 5-amino-1-(5-phospho-D-ribosyl)imidazole:carbon-dioxide ligase (ADP-forming) (MNXR590_i), EC 6.3.4.18
   2 H(+) + 5-carboxylatoamino-1-(5-O-phosphonato-D-ribosyl)imidazole(3-) + ADP + phosphate <-> ATP + 5-amino-1-(5-phosphonato-D-ribosyl)imidazol-3-ium + bicarbonate  (intracellular)
   Genes: XOO_3042 or MetaCyc_GIX9_3091_MONOMER

14. 1-(5-phospho-D-ribosyl)-5-amino-4-imidazolecarboxylate carboxy-lyase (MNXR592_i), EC 4.1.1.21
   2 H(+) + 5-amino-1-(5-phosphonato-D-ribosyl)imidazole-4-carboxylate <-> CO(2) + 5-amino-1-(5-phosphonato-D-ribosyl)imidazol-3-ium  (intracellular)
   Genes: MetaCyc_GIX9_3092_MONOMER or MetaCyc_GIX9_3091_MONOMER

15. allantoate amidinohydrolase (decarboxylating) (MNXR56553_i), EC 3.5.3.9
   2 H(+) + H2O + allantoate <-> CO(2) + NH4(+) + (S)-2-ureidoglycine  (intracellular)
   Genes: XOO_4108

16. 2-oxo-4-hydroxy-4-carboxy-5-ureidoimidazoline decarboxylase (MNXR60197_i), EC 4.1.1.-, 4.1.1.n1
   H(+) + 5-hydroxy-2-oxo-4-ureido-2,5-dihydro-1H-imidazole-5-carboxylate <-> CO(2) + Allantoin  (intracellular)
   Genes: XOO_4112

17. Xanthosine-5'-phosphate:ammonia ligase (AMP-forming) (MNXR2788_i), EC 6.3.4.1, 6.3.5.2
   2 H(+) + diphosphate(3-) + GMP(3-) + AMP <-> NH4(+) + 5'-xanthylate(2-) + ATP  (intracellular)
   Genes: XOO_2063 or XOO_4148 or MetaCyc_GIX9_2091_MONOMER

18. Deoxyadenosine aminohydrolase (MNXR1403_i), EC 3.5.4.17, 3.5.4.4
   H(+) + H2O + 2'-deoxyadenosine <-> NH4(+) + 2'-deoxyinosine  (intracellular)

19. Deoxyinosine:orthophosphate ribosyltransferase (MNXR4527_i), EC 2.4.2.1, 2.4.2.4
   hypoxanthine + 2-deoxy-alpha-D-ribose 1-phosphate(2-) <-> phosphate + 2'-deoxyinosine  (intracellular)

20. Adenosine aminohydrolase (MNXR466_i), EC 3.5.4.4
   H(+) + H2O + adenosine <-> NH4(+) + inosine  (intracellular)

21. Inosine 5'-monophosphate phosphohydrolase (MNXR3873_i), EC 3.1.3.1, 3.1.3.31, 3.1.3.5
   inosine + phosphate <-> IMP(2-) + H2O  (intracellular)
   Genes: XOO_2311 or XOO_2808 or XOO_4073 or MetaCyc_GIX9_2346_MONOMER or MetaCyc_GIX9_4132_MONOMER

22. IMP:L-aspartate ligase (GDP-forming) (MNXR54990_i), EC 6.3.4.4
   H(+) + IMP(2-) + L-aspartate(1-) + GTP <-> 2 H(+) + GDP(2-) + N(6)-(1,2-dicarboxylatoethyl)-AMP(4-) + phosphate  (intracellular)
   Genes: XOO_0840 or MetaCyc_GIX9_854_MONOMER

23. N6-(1,2-dicarboxyethyl)AMP AMP-lyase (fumarate-forming) (MNXR514_i), EC 4.3.2.2
   AMP + fumarate(2-) <-> N(6)-(1,2-dicarboxylatoethyl)-AMP(4-)  (intracellular)
   Genes: XOO_1930 or MetaCyc_GIX9_1956_MONOMER

24. ATP:GMP phosphotransferase (MNXR55568_i), EC 2.7.4.8
   H(+) + GMP(3-) + ATP <-> GDP(2-) + ADP  (intracellular)
   Genes: XOO_1042 or MetaCyc_GIX9_1066_MONOMER

25. guanosine-3',5'-bis(diphosphate) 3'-diphosphohydrolase (MNXR55843_i), EC 3.1.7.2
   H(+) + guanosine 3',5'-bis(diphosphate) + H2O <-> diphosphate(3-) + GDP(2-)  (intracellular)
   Genes: XOO_1046 or MetaCyc_GIX9_1070_MONOMER

26. polyribonucleotide:phosphate guanylyltransferase (MNXR59154_i), EC 2.7.7.8
   A 3'-phosphopolynucleotide + phosphate <-> GDP(2-) + A 3'-phosphopolynucleotide  (intracellular)
   Genes: XOO_3047

27. polyribonucleotide:phosphate adenylyltransferase (MNXR59152_i), EC 2.7.7.8
   A 3'-phosphopolynucleotide + phosphate <-> A 3'-phosphopolynucleotide + ADP  (intracellular)
   Genes: XOO_3047

28. ATP:polynucleotide adenylyltransferase (MNXR59150_i), EC 2.7.7.19, 2.7.7.48, 2.7.7.6
   ATP + A 3'-phosphopolynucleotide <-> diphosphate(3-) + A 3'-phosphopolynucleotide  (intracellular)
   Genes: XOO_1045 or XOO_3363 or XOO_3393 or XOO_3394

29. GTP:RNA guanylyltransferase (DNA-directed) (MNXR59156_i), EC 2.7.7.48, 2.7.7.6
   A 3'-phosphopolynucleotide + GTP <-> diphosphate(3-) + A 3'-phosphopolynucleotide  (intracellular)
   Genes: XOO_1045 or XOO_3363 or XOO_3393 or XOO_3394

30. ATP diphosphate-lyase (cyclizing; 3',5'-cyclic-AMP-forming) (MNXR485_i), EC 4.6.1.1
   ATP <-> diphosphate(3-) + 3',5'-cyclic AMP(1-)  (intracellular)
   Genes: XOO_1756

31. Deoxyadenosine 5'-triphosphate:DNA deoxynucleotidyltransferase (DNA-directed) (MNXR14582_i), EC 2.7.7.7
   diphosphate(3-) + DNA <-> dATP + DNA  (intracellular)
   Genes: XOO_0002 or XOO_0758 or XOO_0811 or XOO_0941 or XOO_0964 or XOO_1852 or XOO_3140 or XOO_4004

32. ATP:dADP phosphotransferase (MNXR55765_i), EC 2.7.4.6
   ATP + dADP <-> dATP + ADP  (intracellular)
   Genes: XOO_2393 or XOO_3213 or MetaCyc_GIX9_2428_MONOMER

33. dATP:pyruvate 2-O-phosphotransferase (MNXR59224_i), EC 2.7.1.40
   pyruvate + dATP <-> H(+) + dADP + phosphoenolpyruvate  (intracellular)
   Genes: XOO_3213 or XOO_2393

34. 2'-Deoxyadenosine 5'-diphosphate:oxidized-thioredoxin 2'-oxidoreductase (MNXR55886_i), EC 1.17.4.1
   thioredoxin + ADP <-> thioredoxin disulfide + H2O + dADP  (intracellular)
   Genes: XOO_0439 or XOO_0440 or MetaCyc_GIX9_446_MONOMER or MetaCyc_GIX9_447_MONOMER

35. ATP:dAMP phosphotransferase (MNXR55198_i), EC 2.7.4.11, 2.7.4.3
   dADP + ADP <-> ATP + dAMP  (intracellular)
   Genes: XOO_0879

36. 2'-Deoxyadenosine 5'-monophosphate phosphohydrolase (MNXR3879_i), EC 3.1.3.5
   H2O + dAMP <-> 2'-deoxyadenosine + phosphate  (intracellular)
   Genes: XOO_2311 or XOO_2808 or XOO_4073

37. ATP:deoxyadenosine 5'-phosphotransferase (MNXR1405_i), EC 2.7.1.74, 2.7.1.76
   H(+) + dAMP + ADP <-> ATP + 2'-deoxyadenosine  (intracellular)
   Genes: XOO_2311 or XOO_2808 or XOO_4073

38. Deoxyadenosine:orthophosphate ribosyltransferase (MNXR4523_i), EC 2.4.2.1, 2.4.2.4
   adenine + 2-deoxy-alpha-D-ribose 1-phosphate(2-) <-> 2'-deoxyadenosine + phosphate  (intracellular)

39. dGTP:pyruvate 2-O-phosphotransferase (MNXR59293_i), EC 2.7.1.40
   pyruvate + dGTP(3-) <-> H(+) + dGDP + phosphoenolpyruvate  (intracellular)
   Genes: XOO_3213 or XOO_2393

40. ATP:dGDP phosphotransferase (MNXR55762_i), EC 2.7.4.6
   H(+) + ATP + dGDP <-> dGTP(3-) + ADP  (intracellular)
   Genes: XOO_2393 or XOO_3213 or MetaCyc_GIX9_2428_MONOMER

41. Deoxyguanosine 5'-triphosphate:DNA deoxynucleotidyltransferase (DNA-directed) (MNXR14583_i), EC 2.7.7.7
   diphosphate(3-) + DNA <-> dGTP(3-) + DNA  (intracellular)
   Genes: XOO_0002 or XOO_0758 or XOO_0811 or XOO_0941 or XOO_0964 or XOO_1852 or XOO_3140 or XOO_4004

42. AMP:diphosphate phospho-D-ribosyltransferase (MNXR54984_i), EC 2.4.2.7, 2.4.2.8
   adenine + 5-phosphoribosyl diphosphate <-> diphosphate(3-) + AMP  (intracellular)
   Genes: XOO_2562 or MetaCyc_GIX9_2602_MONOMER

43. IMP:diphosphate phospho-D-ribosyltransferase (MNXR55640_i), EC 2.4.2.8
   hypoxanthine + 5-phosphoribosyl diphosphate <-> diphosphate(3-) + IMP(2-)  (intracellular)
   Genes: XOO_1763 or MetaCyc_GIX9_1789_MONOMER

44. IMP:NAD+ oxidoreductase (MNXR3100_i), EC 1.1.1.205
   H(+) + NADH(2-) + 5'-xanthylate(2-) <-> IMP(2-) + H2O + NAD(+)  (intracellular)
   Genes: XOO_2062 or MetaCyc_GIX9_2090_MONOMER

45. Inosine 5'-triphosphate pyrophosphohydrolase (MNXR3904_i), EC 3.6.1.-, 3.6.1.19, 3.6.1.8
   H2O + ITP(3-) <-> H(+) + diphosphate(3-) + IMP(2-)  (intracellular)
   Genes: XOO_1693 or XOO_1038

46. IMP 1,2-hydrolase (decyclizing) (MNXR3099_i), EC 2.1.2.3, 3.5.4.10
   IMP(2-) + H2O <-> 5-formamido-1-(5-phospho-D-ribosyl)imidazole-4-carboxamide(2-)  (intracellular)
   Genes: XOO_0506 or MetaCyc_GIX9_518_MONOMER

47. 10-Formyltetrahydrofolate:5'-phosphoribosyl-5-amino-4-imidazolecarboxamide formyltransferase (MNXR588_i), EC 2.1.2.3
   10-formyltetrahydrofolate(2-) + 5-amino-1-(5-phospho-D-ribosyl)imidazole-4-carboxamide(2-) <-> 5-formamido-1-(5-phospho-D-ribosyl)imidazole-4-carboxamide(2-) + (6S)-5,6,7,8-tetrahydrofolate  (intracellular)
   Genes: XOO_0506 or XOO_1195 or XOO_3325 or MetaCyc_GIX9_518_MONOMER

48. 5-formaminoimidazole-4-carboxamide-1-beta-D-ribofuranosyl 5'-monophosphate synthetase (MNXR589_i), EC 6.3.4.-
   ATP + 5-amino-1-(5-phospho-D-ribosyl)imidazole-4-carboxamide(2-) + formate <-> 5-formamido-1-(5-phospho-D-ribosyl)imidazole-4-carboxamide(2-) + ADP + phosphate  (intracellular)
   Genes: XOO_0506

49. 10-Formyltetrahydrofolate:5'-phosphoribosylglycinamide formyltransferase (MNXR2551_i), EC 2.1.2.2
   H(+) + N(2)-formyl-N(1)-(5-phospho-D-ribosyl)glycinamide(2-) + (6S)-5,6,7,8-tetrahydrofolate <-> 10-formyltetrahydrofolate(2-) + N(1)-(5-phospho-D-ribosyl)glycinamide(1-)  (intracellular)
   Genes: XOO_1195 or XOO_3325 or XOO_0506 or MetaCyc_GIX9_1219_MONOMER

50. 5-Phospho-D-ribosylamine:glycine ligase (ADP-forming) (MNXR4421_i), EC 6.3.4.13
   H(+) + N(1)-(5-phospho-D-ribosyl)glycinamide(1-) + ADP + phosphate <-> glycine + ATP + 5-phosphonato-D-ribosylaminium(1-)  (intracellular)
   Genes: XOO_0503 or MetaCyc_GIX9_515_MONOMER

51. 5'-Inosinate phosphoribohydrolase (MNXR56494_i), EC 3.2.2.12
   hypoxanthine + D-ribose 5-phosphate <-> IMP(2-) + H2O  (intracellular)
   Genes: XOO_1763

52. XMP:pyrophosphate phosphoribosyltransferase (MNXR56050_i), EC 2.4.2.22, 2.4.2.8
   9H-xanthine + 5-phosphoribosyl diphosphate <-> diphosphate(3-) + 5'-xanthylate(2-)  (intracellular)
   Genes: XOO_1763

53. GMP:diphosphate 5-phospho-alpha-D-ribosyltransferase (MNXR55611_i), EC 2.4.2.22, 2.4.2.7, 2.4.2.8
   guanine + 5-phosphoribosyl diphosphate <-> diphosphate(3-) + GMP(3-)  (intracellular)
   Genes: XOO_1763 or XOO_2562 or MetaCyc_GIX9_1789_MONOMER

54. Guanosine 5'-monophosphate phosphohydrolase (MNXR3882_i), EC 3.1.3.1, 3.1.3.2, 3.1.3.25, 3.1.3.31, 3.1.3.5, 3.1.3.6, 3.6.1.11
   guanosine + phosphate <-> GMP(3-) + H2O  (intracellular)
   Genes: XOO_2311 or XOO_2808 or XOO_4073 or MetaCyc_GIX9_2346_MONOMER or MetaCyc_GIX9_4132_MONOMER

55. GTP diphosphohydrolase (diphosphate-forming) (MNXR3897_i), EC 3.5.4.25, 3.6.1.19, 3.6.1.55, 3.6.1.8, 3.6.1.9
   H2O + GTP <-> H(+) + diphosphate(3-) + GMP(3-)  (intracellular)
   Genes: XOO_1693 or XOO_1038

56. ATP:sulfate adenylyltransferase (MNXR4764_i), EC 2.7.7.4
   H(+) + ATP + sulfate <-> diphosphate(3-) + adenosine 5'-phosphosulfate  (intracellular)
   Genes: XOO_3197 or XOO_3198 or MetaCyc_GIX9_3250_MONOMER

57. ATP:adenylylsulfate 3'-phosphotransferase (MNXR513_i), EC 2.7.1.25
   H(+) + 3'-phosphoadenosine-5'-phosphosulfate + ADP <-> adenosine 5'-phosphosulfate + ATP  (intracellular)
   Genes: XOO_3197 or XOO_1692 or MetaCyc_GIX9_3249_MONOMER

58. XTP pyrophosphohydrolase (MNXR3896_i), EC 3.6.1.-, 3.6.1.19
   H(+) + diphosphate(3-) + 5'-xanthylate(2-) <-> XTP(3-) + H2O  (intracellular)
   Genes: XOO_1038

59. ATP diphosphohydrolase (diphosphate-forming) (MNXR3901_i), EC 3.6.1.8, 6.5.1.1, 6.5.1.3
   H2O + ATP <-> H(+) + diphosphate(3-) + AMP  (intracellular)
   Genes: XOO_1693

60. 2'-Deoxyinosine-5'-triphosphate pyrophosphohydrolase (MNXR55792_i), EC 3.6.1.-, 3.6.1.19
   dITP + H2O <-> H(+) + diphosphate(3-) + dIMP  (intracellular)
   Genes: XOO_1038

61. GTP diphosphate-lyase (cyclizing; 3',5'-cyclic-GMP-forming) (MNXR2843_i), EC 4.6.1.1, 4.6.1.2
   diphosphate(3-) + 3',5'-cyclic GMP(1-) <-> GTP  (intracellular)
   Genes: XOO_1756

62. 1-(5'-Phosphoribosyl)-5-amino-4-imidazolecarboxamide:pyrophosphate phosphoribosyltransferase (MNXR54985_i), EC 2.4.2.7
   5-phosphoribosyl diphosphate + 5-amino-4-imidazolecarboxyamide <-> diphosphate(3-) + 5-amino-1-(5-phospho-D-ribosyl)imidazole-4-carboxamide(2-)  (intracellular)
   Genes: XOO_2562

63. 1-(5'-Phosphoribosyl)-5-amino-4-(N-succinocarboxamide)-imidazole AMP-lyase (MNXR515_i), EC 4.3.2.2
   (2S)-2-[5-amino-1-(5-O-phosphonato-beta-D-ribosyl)imidazole-4-carboxamido]succinate <-> 5-amino-1-(5-phospho-D-ribosyl)imidazole-4-carboxamide(2-) + fumarate(2-)  (intracellular)
   Genes: XOO_1930 or MetaCyc_GIX9_1956_MONOMER

64. Xanthosine 5'-phosphate phosphohydrolase (MNXR3872_i), EC 3.1.3.5
   H2O + 5'-xanthylate(2-) <-> xanthosine + phosphate  (intracellular)
   Genes: XOO_2311 or XOO_2808 or XOO_4073 or MetaCyc_GIX9_2346_MONOMER or MetaCyc_GIX9_4132_MONOMER

65. Xanthosine ribohydrolase (MNXR56361_i), EC 3.2.2.1
   H2O + xanthosine <-> 9H-xanthine + beta-D-ribose  (intracellular)
   Genes: XOO_1049

66. Adenosine ribohydrolase (MNXR56080_i), EC 3.2.2.1, 3.2.2.7, 3.2.2.8
   H2O + adenosine <-> adenine + beta-D-ribose  (intracellular)
   Genes: XOO_1049

67. Inosine ribohydrolase (MNXR56144_i), EC 3.2.2.1, 3.2.2.2, 3.2.2.8
   H2O + inosine <-> hypoxanthine + beta-D-ribose  (intracellular)
   Genes: XOO_1049

68. Guanosine ribohydrolase (MNXR56161_i), EC 3.2.2.1, 3.2.2.2, 3.2.2.8
   H2O + guanosine <-> guanine + beta-D-ribose  (intracellular)
   Genes: XOO_1049

69. guanosine:phosphate alpha-D-ribosyltransferase (MNXR4524_i), EC 2.4.2.1, 2.4.2.15
   guanine + alpha-D-ribose 1-phosphate(2-) <-> guanosine + phosphate  (intracellular)
   Genes: MetaCyc_GIX9_1790_MONOMER

70. Guanine aminohydrolase (MNXR2844_i), EC 3.5.4.3
   H(+) + H2O + guanine <-> NH4(+) + 9H-xanthine  (intracellular)
   Genes: MetaCyc_GIX9_2589_MONOMER

71. Xanthosine:orthophosphate ribosyltransferase (MNXR4528_i), EC 2.4.2.-, 2.4.2.1
   9H-xanthine + alpha-D-ribose 1-phosphate(2-) <-> xanthosine + phosphate  (intracellular)
   Genes: MetaCyc_GIX9_1790_MONOMER

72. inosine:phosphate alpha-D-ribosyltransferase (MNXR4526_i), EC 2.4.2.1, 2.4.2.15, 2.4.2.44
   hypoxanthine + alpha-D-ribose 1-phosphate(2-) <-> inosine + phosphate  (intracellular)

73. Adenosine:phosphate alpha-D-ribosyltransferase (MNXR4522_i), EC 2.4.2.1, 2.4.2.28
   adenosine + phosphate <-> adenine + alpha-D-ribose 1-phosphate(2-)  (intracellular)
   Genes: XOO_1049

74. D-Ribose 1,5-phosphomutase (MNXR55844_i), EC 5.4.2.2, 5.4.2.7
   alpha-D-ribose 1-phosphate(2-) <-> D-ribose 5-phosphate  (intracellular)
   Genes: XOO_0465 or XOO_0725

75. ATP:D-ribose-5-phosphate diphosphotransferase (MNXR55861_i), EC 2.7.6.1
   H(+) + AMP + 5-phosphoribosyl diphosphate <-> ATP + D-ribose 5-phosphate  (intracellular)
   Genes: XOO_3405 or MetaCyc_GIX9_3461_MONOMER

76. ADP-ribose ribophosphohydrolase (MNXR54983_i), EC 3.6.1.-, 3.6.1.13, 3.6.1.21, 3.6.1.53
   H2O + ADP-D-ribose <-> 2 H(+) + AMP + D-ribose 5-phosphate  (intracellular)
   Genes: XOO_3439 or XOO_1691 or MetaCyc_GIX9_1717_MONOMER

77. ATP:GDP phosphotransferase (MNXR55757_i), EC 2.7.4.6, 2.7.4.8
   H(+) + GTP + ADP <-> ATP + GDP(2-)  (intracellular)
   Genes: XOO_2393 or XOO_3213 or MetaCyc_GIX9_2428_MONOMER

78. GTP phosphohydrolase (MNXR55786_i), EC 3.6.1.15, 3.6.1.3, 3.6.1.5, 3.6.5.-, 3.6.5.1, 3.6.5.2, 3.6.5.3, 3.6.5.4, 3.6.5.5, 3.6.5.6, 3.6.5.n1
   H(+) + H2O + GTP <-> H(+) + GDP(2-) + phosphate  (intracellular)
   Genes: MetaCyc_GIX9_3441_MONOMER or MetaCyc_GIX9_3454_MONOMER or MetaCyc_GIX9_1532_MONOMER or MetaCyc_GIX9_225_MONOMER or MetaCyc_GIX9_3631_MONOMER

79. 1-(5-Phosphoribosyl)-5-amino-4-carboxyimidazole:L-aspartate ligase (ADP-forming) (MNXR4425_i), EC 6.3.2.6
   H(+) + (2S)-2-[5-amino-1-(5-O-phosphonato-beta-D-ribosyl)imidazole-4-carboxamido]succinate + ADP + phosphate <-> ATP + L-aspartate(1-) + 5-amino-1-(5-phosphonato-D-ribosyl)imidazole-4-carboxylate  (intracellular)
   Genes: XOO_3829 or MetaCyc_GIX9_3886_MONOMER

80. 5-carboxyamino-1-(5-phospho-D-ribosyl)imidazole carboxymutase (MNXR591_i), EC 5.4.99.18
   5-amino-1-(5-phosphonato-D-ribosyl)imidazole-4-carboxylate <-> 5-carboxylatoamino-1-(5-O-phosphonato-D-ribosyl)imidazole(3-)  (intracellular)
   Genes: XOO_3043 or MetaCyc_GIX9_3092_MONOMER

81. ATP:ADP phosphatransferase (MNXR883_i), EC 2.4.2.12, 2.7.4.6, 3.6.4.10
   ATP + ADP <-> ATP + ADP  (intracellular)
   Genes: XOO_2393 or XOO_3213

82. ATP:AMP phosphotransferase (MNXR479_i), EC 2.7.4.3
   AMP + ATP <-> 2 ADP  (intracellular)
   Genes: XOO_0879 or MetaCyc_GIX9_893_MONOMER

83. ATP:adenosine 5'-phosphotransferase (MNXR486_i), EC 2.7.1.20, 2.7.1.74
   H(+) + AMP + ADP <-> adenosine + ATP  (intracellular)
   Genes: XOO_3749 or XOO_2311 or XOO_2808 or XOO_4073

84. Adenosine 5'-monophosphate phosphohydrolase (MNXR3880_i), EC 3.1.3.1, 3.1.3.2, 3.1.3.31, 3.1.3.5, 3.1.3.6, 3.6.1.11, 3.6.1.5, 3.6.1.9
   adenosine + phosphate <-> AMP + H2O  (intracellular)
   Genes: XOO_2311 or XOO_2808 or XOO_4073 or XOO_3749 or MetaCyc_GIX9_2346_MONOMER or MetaCyc_GIX9_4132_MONOMER

85. ATP:IDP phosphotransferase (MNXR55766_i), EC 2.7.4.6
   H(+) + ATP + IDP <-> ITP(3-) + ADP  (intracellular)
   Genes: XOO_2393

86. guanosine 3'-diphosphate 5'-triphosphate 5'-phosphohydrolase (MNXR55609_i), EC 3.6.1.11, 3.6.1.40
   2 H(+) + guanosine 3',5'-bis(diphosphate) + phosphate <-> H(+) + guanosine 3'-diphosphate 5'-triphosphate + H2O  (intracellular)
   Genes: XOO_3466 or MetaCyc_GIX9_3523_MONOMER

87. ATP:GTP 3'-diphosphotransferase (MNXR55610_i), EC 2.7.6.5
   H(+) + AMP + guanosine 3'-diphosphate 5'-triphosphate <-> ATP + GTP  (intracellular)
   Genes: XOO_1637 or MetaCyc_GIX9_1663_MONOMER

88. P1,P4-bis(5'-adenosyl)-tetraphosphate nucleotidebisphosphohydrolase (MNXR734_i), EC 3.6.1.41
   2 H(+) + 2 ADP <-> P(1),P(4)-bis(5'-adenosyl) tetraphosphate(4-) + H2O  (intracellular)
   Genes: XOO_3540 or MetaCyc_GIX9_3597_MONOMER

89. ATP phosphohydrolase (MNXR892_i), EC 3.6.3.6
   H2O + ATP <-> H(+) + ADP + phosphate  (intracellular)
   Genes: XOO_1693 or MetaCyc_GIX9_4196_MONOMER or MetaCyc_GIX9_1648_MONOMER

90. ATP:dIDP phosphotransferase (MNXR55758_i), EC 2.7.4.6
   dIDP + ATP <-> dITP + ADP  (intracellular)
   Genes: XOO_2393